One subsystem of AAA044D11 (celawson87/reverseEcology), a genome-scale metabolic model of an organism or community that the file does not name: 9 reactions and 9 genes.
The model file names no subsystems; reactions are grouped by the subsystem or pathway that their identifiers have in BiGG, VMH, KEGG or MetaCyc, so a group may be only a fragment of its pathway.

1. beta-D-Glucose-6-phosphate:NADP+ 1-oxoreductase, EC 1.1.1.49
   beta-D-Glucose 6-phosphate + NADP <=> 6-phospho-D-glucono-1-5-lactone + H+ + NADPH  (cytosol)
   Genes: AAA044D11_CDS_1242

2. ATP:D-ribose 5-phosphotransferase, EC 2.7.1.15
   D-Ribose + ATP <=> ADP + ribose-5-phosphate  (cytosol)
   Genes: AAA044D11_CDS_2173

3. Sedoheptulose-7-phosphate:D-glyceraldehyde-3-phosphate, EC 2.2.1.1
   Glyceraldehyde3-phosphate + Sedoheptulose7-phosphate <=> D-Xylulose5-phosphate + ribose-5-phosphate  (cytosol)
   Genes: AAA044D11_CDS_1559

4. D-Ribose-5-phosphate ketol-isomerase, EC 5.3.1.6
   ribose-5-phosphate <=> D-Ribulose5-phosphate  (cytosol)
   Genes: AAA044D11_CDS_2251 or AAA044D11_CDS_1784

5. D-Ribulose-5-phosphate 3-epimerase, EC 5.1.3.1
   D-Ribulose5-phosphate <=> D-Xylulose5-phosphate  (cytosol)
   Genes: AAA044D11_CDS_1600

6. Deoxyribokinase, EC 2.7.1.15
   ADP + deoxyribose-5-phosphate <=> Thyminose + ATP  (cytosol)
   Genes: AAA044D11_CDS_2173

7. ATP:2-dehydro-3-deoxy-D-gluconate 6-phosphotransferase, EC 2.7.1.178, 2.7.1.45
   ATP + 2-keto-3-deoxygluconate <=> ADP + 2-Keto-3-deoxy-6-phosphogluconate  (cytosol)
   Genes: AAA044D11_CDS_2163

8. 2-Deoxy-D-ribose-5-phosphate acetaldehyde-lyase, EC 4.1.2.4
   deoxyribose-5-phosphate <=> Glyceraldehyde3-phosphate + Acetaldehyde  (cytosol)
   Genes: AAA044D11_CDS_1190

9. Sedoheptulose-7-phosphate:D-glyceraldehyde-3-phosphate, EC 2.2.1.2
   Glyceraldehyde3-phosphate + Sedoheptulose7-phosphate <=> D-Erythrose4-phosphate + D-fructose-6-phosphate  (cytosol)
   Genes: AAA044D11_CDS_1689

Genes: AAA044D11_CDS_1559, AAA044D11_CDS_1689, AAA044D11_CDS_1600, AAA044D11_CDS_1242, AAA044D11_CDS_2173, AAA044D11_CDS_2163, AAA044D11_CDS_2251, AAA044D11_CDS_1784, AAA044D11_CDS_1190

Subsystem: Pentose phosphate pathway